428_or_mb1_mdr_rdr_dp_mb2_lib_bz_fix (JorgeAEP/JorgeEspejel_MasterThesis): Cofactor and Prosthetic Group Metabolism
Organism: an organism or community that the file does not name
6 reactions and 11 genes.
The model file names no subsystems; reactions are grouped by the subsystem or pathway that their identifiers have in BiGG, VMH, KEGG or MetaCyc, so a group may be only a fragment of its pathway.

1. Nucleotide phosphatase (NP1_1)
   Nicotinate D-ribonucleoside + Phosphate ⇌ Nicotinate + Alpha-D-Ribose 1-phosphate + H+  (cytosol)

2. Purine-nucleoside phosphorylase (PNP_1)
   Phosphate + N Ribosylnicotinamide ⇌ Nicotinamide + Alpha-D-Ribose 1-phosphate + H+  (cytosol)

3. Riboflavin synthase (RBFSa_1)
   4-(1-D-Ribitylamino)-5-aminouracil + 3,4-dihydroxy-2-butanone 4-phosphate → 6,7-Dimethyl-8-(1-D-ribityl)lumazine + 2 H2O + Phosphate  (cytosol)
   Genes: IHNGAE_02047

4. Staphyloferrin A Mediated Iron Acquisition (SMIA1)
   Iron (Fe3+) + Staphyloferrin A ⇌ Iron bound extracellular staphyloferrin A  (extracellular space)
   Genes: IHNGAE_02269

5. Staphyloferrin B Mediated Iron Acquisition (SMIB1)
   Iron (Fe3+) + Staphyloferrin B ⇌ Iron bound extracellular staphyloferrin B  (extracellular space)
   Genes: IHNGAE_02269

6. Hydrogen peroxide reductase (thioredoxin) (THIORDXi), EC 1.11.1.15, 1.11.1.16
   Hydrogen peroxide + Reduced thioredoxin → 2 H2O + Oxidized thioredoxin  (cytosol)
   Genes: IHNGAE_03787 or IHNGAE_04511 or IHNGAE_04889 or (IHNGAE_00028 and IHNGAE_03988) or (IHNGAE_01145 and IHNGAE_03988) or (IHNGAE_02483 and IHNGAE_04889) or (IHNGAE_03594 and IHNGAE_03988) or (IHNGAE_03787 and IHNGAE_03788)

Genes: IHNGAE_02047, IHNGAE_02269, IHNGAE_03787, IHNGAE_04511, IHNGAE_04889, IHNGAE_00028, IHNGAE_03988, IHNGAE_01145, IHNGAE_02483, IHNGAE_03594, IHNGAE_03788